One subsystem of AGORA2 Staphylococcus aureus M0460, a genome-scale metabolic model of Staphylococcus aureus M0460, version 2.01: 5 reactions and 7 genes.

- Acetoacetate + ATP + CoA -> Acetoacetyl-CoA + AMP + Diphosphate in the cytosol. Acetoacetyl Coenzyme A:Acetate Coa-Transferase (EC 6.2.1.16), encoded by (B965_RS04375 or B965_RS16210 or B965_RS15940) and unknown gene. Rhea 16120; KEGG R01357; MetaNetX MNXR95136.
- 2-Oxobutanoate + CoA -> Formate + Propanoyl-CoA in the cytosol. 2-Oxobutanoate formate lyase (EC 2.3.1.54), encoded by B965_RS16170. MetaNetX MNXR3938.
- phosphate + Propanoyl-CoA -> CoA + Propanoyl phosphate in the cytosol. Phosphate acetyltransferase (EC 2.3.1.8), encoded by B965_RS04440. MetaNetX MNXR4501.
- ADP + Propanoyl phosphate <-> ATP + Propionate in the cytosol. Propionate kinase (EC 2.7.2.1), encoded by B965_RS09745. MetaNetX MNXR4375.
- ATP + CoA + Propionate -> ADP + phosphate + Propanoyl-CoA in the cytosol. Acetate Coenzyme A Ligase (ADP-Forming) (EC 6.2.1.13), encoded by B965_RS09855 and unknown gene. MetaNetX MNXR95221.

Subsystem: Propanoate metabolism